Threonine metabolism in an organism or community that the file does not name
Subsystem of iAO358 (areias03/tmCOM), a genome-scale metabolic model of an organism or community that the file does not name. It holds 5 reactions.

1. thrA (thrA_1)
   ATP + L-aspartate -> ADP + 4-phospho-L-aspartate  (cytoplasm)

2. asd (asd_1)
   4-phospho-L-aspartate + NADPH <-> L-aspartate 4-semialdehyde + NADP(+) + phosphate  (cytoplasm)

3. hom (hom_1)
   L-aspartate 4-semialdehyde + NADPH <-> L-homoserine + NADP(+)  (cytoplasm)

4. thrB (thrB_1)
   L-homoserine + ATP <-> ADP + O-phospho-L-homoserine  (cytoplasm)

5. thrC (thrC_1)
   H2O + O-phospho-L-homoserine <-> L-threonine + phosphate  (cytoplasm)